Reactions with no subsystem in an organism or community that the file does not name (part 9 of 14)
Subsystem of pairedModel_3B05_Kbase.sbml_AS40_Kbase (ashi198/FBA_analysis), a genome-scale metabolic model of an organism or community that the file does not name. It holds 1972 reactions.

1109. ATP NAD plus 2 phosphotransferase (AS40_Kbase.sbml_R_rxn00077_c0)
   ATP + NAD <=> H plus + ADP + NADP  (cytosol_0)
   Note: PROTEIN_ASSOCIATION:AS40.fsa_assembly.RAST.CDS.1845

1110. Dihydrolipoamide NAD plus oxidoreductase (AS40_Kbase.sbml_R_rxn01241_c0)
   NAD + Dihydrolipoamide <=> H plus + Lipoamide + NADH  (cytosol_0)
   Note: PROTEIN_ASSOCIATION:(AS40.fsa_assembly.RAST.CDS.2740 or AS40.fsa_assembly.RAST.CDS.2782)

1111. Glycerol NAD plus oxidoreductase (AS40_Kbase.sbml_R_rxn00763_c0)
   NAD + Glycerol <=> H plus + NADH + D Glyceraldehyde  (cytosol_0)
   Note: PROTEIN_ASSOCIATION:(AS40.fsa_assembly.RAST.CDS.3163 or AS40.fsa_assembly.RAST.CDS.3598)

1112. protein dithiol NADP plus oxidoreductase (AS40_Kbase.sbml_R_rxn06526_c0)
   NADP + Protein dithiol <=> H plus + NADPH + Protein disulfide  (cytosol_0)
   Note: PROTEIN_ASSOCIATION:(AS40.fsa_assembly.RAST.CDS.2160 or AS40.fsa_assembly.RAST.CDS.447)

1113. protoheme ferro lyase protoporphyrin forming (AS40_Kbase.sbml_R_rxn00224_c0)
   Fe2 plus + Protoporphyrin <=> 2 H plus + Heme  (cytosol_0)
   Note: PROTEIN_ASSOCIATION:AS40.fsa_assembly.RAST.CDS.1646

1114. protoheme IX farnesyltransferase (AS40_Kbase.sbml_R_rxn05120_c0)
   H2O + Farnesyldiphosphate + Heme => PPi + H plus + hemeO  (cytosol_0)
   Note: PROTEIN_ASSOCIATION:AS40.fsa_assembly.RAST.CDS.1675

1115. ATP CMP phosphotransferase (AS40_Kbase.sbml_R_rxn00364_c0)
   H plus + ATP + CMP <=> ADP + CDP  (cytosol_0)
   Note: PROTEIN_ASSOCIATION:AS40.fsa_assembly.RAST.CDS.2525

1116. 2 Deoxycytidine diphosphate oxidized thioredoxin 2 oxidoreductase (AS40_Kbase.sbml_R_rxn06076_c0)
   CDP + trdrd => dCDP + H2O + trdox  (cytosol_0)
   Note: PROTEIN_ASSOCIATION:(AS40.fsa_assembly.RAST.CDS.1466 or AS40.fsa_assembly.RAST.CDS.1467)

1117. ATP dCDP phosphotransferase (AS40_Kbase.sbml_R_rxn01673_c0)
   ATP + dCDP <=> ADP + dCTP  (cytosol_0)
   Note: PROTEIN_ASSOCIATION:AS40.fsa_assembly.RAST.CDS.692

1118. dCTP cytidine 5 phosphotransferase (AS40_Kbase.sbml_R_rxn01705_c0)
   dCTP + Cytidine <=> H plus + CMP + dCDP  (cytosol_0)
   Note: PROTEIN_ASSOCIATION:AS40.fsa_assembly.RAST.CDS.498

1119. 7 methyl trans oct 2 enoyl ACP NAD plus oxidoreductase A specific (AS40_Kbase.sbml_R_rxn05440_c0)
   H plus + NADH + 7 methyl trans oct 2 enoyl ACP => NAD + 7 methyl octanoyl ACP  (cytosol_0)
   Note: PROTEIN_ASSOCIATION:AS40.fsa_assembly.RAST.CDS.3756

1120. S 3 Hydroxyhexadecanoyl CoA NAD plus oxidoreductase (AS40_Kbase.sbml_R_rxn03239_c0)
   NAD + S 3 Hydroxyhexadecanoyl CoA <=> H plus + NADH + 3 Oxopalmitoyl CoA  (cytosol_0)
   Note: PROTEIN_ASSOCIATION:AS40.fsa_assembly.RAST.CDS.2218

1121. ATP dCMP phosphotransferase (AS40_Kbase.sbml_R_rxn01219_c0)
   H plus + ATP + dCMP <=> ADP + dCDP  (cytosol_0)
   Note: PROTEIN_ASSOCIATION:AS40.fsa_assembly.RAST.CDS.2525

1122. dCTP uridine 5 phosphotransferase (AS40_Kbase.sbml_R_rxn01674_c0)
   dCTP + Uridine <=> H plus + dCDP + UMP  (cytosol_0)
   Note: PROTEIN_ASSOCIATION:AS40.fsa_assembly.RAST.CDS.498

1123. UDP glucose NAD plus 6 oxidoreductase (AS40_Kbase.sbml_R_rxn00211_c0)
   2 NAD + H2O + UDP glucose <=> 3 H plus + 2 NADH + UDPglucuronate  (cytosol_0)
   Note: PROTEIN_ASSOCIATION:(AS40.fsa_assembly.RAST.CDS.1263 or AS40.fsa_assembly.RAST.CDS.477 or AS40.fsa_assembly.RAST.CDS.3009)

1124. N6 L 1 3 Dicarboxypropyl L lysine NADP plus oxidoreductase (AS40_Kbase.sbml_R_rxn01663_c0)
   NADP + H2O + Saccharopine <=> H plus + NADPH + L Glutamate + 2 Aminoadipate 6 semialdehyde  (cytosol_0)
   Note: PROTEIN_ASSOCIATION:AS40.fsa_assembly.RAST.CDS.1458

1125. ATP L glutamate 5 phosphotransferase (AS40_Kbase.sbml_R_rxn00179_c0)
   ATP + L Glutamate => ADP + L Glutamyl 5 phosphate  (cytosol_0)
   Note: PROTEIN_ASSOCIATION:(AS40.fsa_assembly.RAST.CDS.58 or AS40.fsa_assembly.RAST.CDS.2185)

1126. L glutamate 5 semialdehyde NADP plus 5 oxidoreductase phosphorylating (AS40_Kbase.sbml_R_rxn02373_c0)
   H plus + NADPH + L Glutamyl 5 phosphate => NADP + Phosphate + L Glutamate5 semialdehyde  (cytosol_0)
   Note: PROTEIN_ASSOCIATION:(AS40.fsa_assembly.RAST.CDS.2184 or AS40.fsa_assembly.RAST.CDS.57)

1127. R03314 (AS40_Kbase.sbml_R_rxn02374_c0)
   L Glutamate5 semialdehyde => H plus + H2O + 1 Pyrroline 5 carboxylate  (cytosol_0)
   Note: PROTEIN_ASSOCIATION:Unknown

1128. Uroporphyrinogen I carboxy lyase (AS40_Kbase.sbml_R_rxn03384_c0)
   4 H plus + UroporphyrinogenI => 4 CO2 + CoproporphyrinogenI  (cytosol_0)
   Note: PROTEIN_ASSOCIATION:AS40.fsa_assembly.RAST.CDS.1638

1129. 1 tetradecanoyl sn glycerol 3 phosphate O acyltransferase n C14 0 (AS40_Kbase.sbml_R_rxn08084_c0)
   H plus + Myristoyl ACP + 1 tetradecanoyl sn glycerol 3 phosphate => ACP + 1 2 ditetradecanoyl sn glycerol 3 phosphate  (cytosol_0)
   Note: PROTEIN_ASSOCIATION:(AS40.fsa_assembly.RAST.CDS.1166 or AS40.fsa_assembly.RAST.CDS.1398)

1130. Acyl carrier protein acetyltransferase (AS40_Kbase.sbml_R_rxn05457_c0)
   CoA + Myristoyl ACP <=> Myristoyl CoA + ACP  (cytosol_0)
   Note: PROTEIN_ASSOCIATION:AS40.fsa_assembly.RAST.CDS.831

1131. myristoyl CoA acetylCoA C myristoyltransferase (AS40_Kbase.sbml_R_rxn02804_c0)
   Acetyl CoA + Myristoyl CoA <=> CoA + 3 Oxopalmitoyl CoA  (cytosol_0)
   Note: PROTEIN_ASSOCIATION:AS40.fsa_assembly.RAST.CDS.2217

1132. Tetradecanoyl CoA acceptor 2 3 oxidoreductase (AS40_Kbase.sbml_R_rxn02803_c0)
   H plus + Myristoyl CoA + FAD <=> FADH2 + 2E Tetradecenoyl CoA  (cytosol_0)
   Note: PROTEIN_ASSOCIATION:AS40.fsa_assembly.RAST.CDS.545

1133. S 3 Hydroxytetradecanoyl CoA hydro lyase (AS40_Kbase.sbml_R_rxn03241_c0)
   S 3 Hydroxytetradecanoyl CoA <=> H2O + 2E Tetradecenoyl CoA  (cytosol_0)
   Note: PROTEIN_ASSOCIATION:AS40.fsa_assembly.RAST.CDS.1408

1134. stearyl ACP acyl carrier protein transferase (AS40_Kbase.sbml_R_rxn05459_c0)
   H plus + CoA + Octodecanoyl ACP <=> ACP + strcoa  (cytosol_0)
   Note: PROTEIN_ASSOCIATION:AS40.fsa_assembly.RAST.CDS.831

1135. acyl acyl carrier protein synthetase n C16 1 (AS40_Kbase.sbml_R_rxn08017_c0)
   ATP + ACP + hexadecenoate => PPi + 2 H plus + AMP + Hexadecenoyl ACP  (cytosol_0)
   Note: PROTEIN_ASSOCIATION:AS40.fsa_assembly.RAST.CDS.1334

1136. 15 methyl trans hexa dec 2 enoyl ACP NAD plus oxidoreductase A specific (AS40_Kbase.sbml_R_rxn05444_c0)
   H plus + NADH + 15 methyl trans hexa dec 2 enoyl ACP => NAD + 15 methyl hexa decanoyl ACP  (cytosol_0)
   Note: PROTEIN_ASSOCIATION:AS40.fsa_assembly.RAST.CDS.3756

1137. orotidine 5 phosphate carboxy lyase UMP forming (AS40_Kbase.sbml_R_rxn00710_c0)
   H plus + Orotidylic acid => CO2 + UMP  (cytosol_0)
   Note: PROTEIN_ASSOCIATION:AS40.fsa_assembly.RAST.CDS.143

1138. dATP uridine 5 phosphotransferase (AS40_Kbase.sbml_R_rxn01129_c0)
   dATP + Uridine <=> H plus + UMP + dADP  (cytosol_0)
   Note: PROTEIN_ASSOCIATION:AS40.fsa_assembly.RAST.CDS.498

1139. 5 methyltetrahydrofolate NADP plus oxidoreductase (AS40_Kbase.sbml_R_rxn00910_c0)
   NADP + 5 Methyltetrahydrofolate <=> H plus + NADPH + 5 10 Methylenetetrahydrofolate  (cytosol_0)
   Note: PROTEIN_ASSOCIATION:AS40.fsa_assembly.RAST.CDS.233

1140. 6 methyl trans oct 2 enoyl ACP NAD plus oxidoreductase A specific (AS40_Kbase.sbml_R_rxn05434_c0)
   H plus + NADH + 6 methyl trans oct 2 enoyl ACP => NAD + 6 methyl octanoyl ACP  (cytosol_0)
   Note: PROTEIN_ASSOCIATION:AS40.fsa_assembly.RAST.CDS.3756

1141. Octanoyl CoA oxygen 2 oxidoreductase (AS40_Kbase.sbml_R_rxn02679_c0)
   H plus + FAD + Octanoyl CoA <=> FADH2 + 2E Octenoyl CoA  (cytosol_0)
   Note: PROTEIN_ASSOCIATION:(AS40.fsa_assembly.RAST.CDS.1955 or AS40.fsa_assembly.RAST.CDS.545)

1142. S Hydroxyoctanoyl CoA hydro lyase (AS40_Kbase.sbml_R_rxn03247_c0)
   S Hydroxyoctanoyl CoA <=> H2O + 2E Octenoyl CoA  (cytosol_0)
   Note: PROTEIN_ASSOCIATION:AS40.fsa_assembly.RAST.CDS.1408

1143. carbamoyl phosphate N2 succinyl L ornithine carbamoyltransferase (AS40_Kbase.sbml_R_rxn14372_c0)
   H plus + Carbamoylphosphate + N2 Succinyl L ornithine => Phosphate + N Succinyl L citrulline  (cytosol_0)
   Note: PROTEIN_ASSOCIATION:AS40.fsa_assembly.RAST.CDS.2186

1144. hexanoyl acyl carrier protein malonyl acyl carrier protein C acyltransferase decarboxylating (AS40_Kbase.sbml_R_rxn05350_c0)
   H plus + Malonyl acyl carrierprotein + Hexanoyl ACP => CO2 + ACP + 3 oxooctanoyl acp  (cytosol_0)
   Note: PROTEIN_ASSOCIATION:AS40.fsa_assembly.RAST.CDS.1335

1145. 3R 3 Hydroxyoctanoyl acyl carrier protein NADP plus oxidoreductase (AS40_Kbase.sbml_R_rxn05341_c0)
   NADP + R 3 Hydroxyoctanoyl acyl carrier protein <=> H plus + NADPH + 3 oxooctanoyl acp  (cytosol_0)
   Note: PROTEIN_ASSOCIATION:AS40.fsa_assembly.RAST.CDS.3035

1146. Phosphatidylserine decarboxylase n C14 0 (AS40_Kbase.sbml_R_rxn09198_c0)
   2 H plus + phosphatidylserine ditetradecanoyl => CO2 + phosphatidylethanolamine ditetradecanoyl  (cytosol_0)
   Note: PROTEIN_ASSOCIATION:AS40.fsa_assembly.RAST.CDS.707

1147. carbamate hydro lyase (AS40_Kbase.sbml_R_rxn05064_c0)
   2 H plus + Carbamate => CO2 + NH3  (cytosol_0)
   Note: PROTEIN_ASSOCIATION:Unknown

1148. R04049 (AS40_Kbase.sbml_R_rxn02842_c0)
   NAD + 2 Deoxy D gluconate <=> H plus + NADH + 3 Dehydro 2 deoxy D gluconate  (cytosol_0)
   Note: PROTEIN_ASSOCIATION:(AS40.fsa_assembly.RAST.CDS.3654 or AS40.fsa_assembly.RAST.CDS.425)

1149. 12 methyl trans tetra dec 2 enoyl ACP NAD plus oxidoreductase A specific (AS40_Kbase.sbml_R_rxn05437_c0)
   H plus + NADH + 12 methyl trans tetra dec 2 enoyl ACP => NAD + 12 methyl tetra decanoyl ACP  (cytosol_0)
   Note: PROTEIN_ASSOCIATION:AS40.fsa_assembly.RAST.CDS.3756

1150. inosine 5 phosphate NADP plus oxidoreductase aminating (AS40_Kbase.sbml_R_rxn00837_c0)
   2 H plus + NADPH + GMP => IMP + NADP + NH3  (cytosol_0)
   Note: PROTEIN_ASSOCIATION:AS40.fsa_assembly.RAST.CDS.2911

1151. IMP L aspartate ligase GDP forming (AS40_Kbase.sbml_R_rxn00838_c0)
   IMP + L Aspartate + GTP => 2 H plus + Phosphate + GDP + Adenylosuccinate  (cytosol_0)
   Note: PROTEIN_ASSOCIATION:AS40.fsa_assembly.RAST.CDS.42

1152. quinone reductase (AS40_Kbase.sbml_R_rxn08976_c0)
   H plus + NADH + 2 Demethylmenaquinone 8 => NAD + 2 Demethylmenaquinol 8  (cytosol_0)
   Note: PROTEIN_ASSOCIATION:(AS40.fsa_assembly.RAST.CDS.2783 or AS40.fsa_assembly.RAST.CDS.668)

1153. fumarate reductase (AS40_Kbase.sbml_R_rxn08528_c0)
   Fumarate + 2 Demethylmenaquinol 8 => Succinate + 2 Demethylmenaquinone 8  (cytosol_0)
   Note: PROTEIN_ASSOCIATION:Unknown

1154. N Succinyl LL 2 6 diaminoheptanedioate amidohydrolase (AS40_Kbase.sbml_R_rxn01973_c0)
   H2O + N Succinyl L 2 6 diaminopimelate <=> Succinate + LL 2 6 Diaminopimelate  (cytosol_0)
   Note: PROTEIN_ASSOCIATION:AS40.fsa_assembly.RAST.CDS.886

1155. O Succinyl L homoserine succinate lyase adding cysteine (AS40_Kbase.sbml_R_rxn15395_c0)
   L Cysteine + O Succinyl L homoserine <=> H plus + Succinate + L Cystathionine  (cytosol_0)
   Note: PROTEIN_ASSOCIATION:(AS40.fsa_assembly.RAST.CDS.2968 or AS40.fsa_assembly.RAST.CDS.264 or AS40.fsa_assembly.RAST.CDS.262)

1156. Phosphatidylserine decarboxylase n C18 0 (AS40_Kbase.sbml_R_rxn09202_c0)
   2 H plus + phosphatidylserine dioctadecanoyl => CO2 + phosphatidylethanolamine dioctadecanoyl  (cytosol_0)
   Note: PROTEIN_ASSOCIATION:AS40.fsa_assembly.RAST.CDS.707

1157. ATP AMP phosphotransferase (AS40_Kbase.sbml_R_rxn00097_c0)
   H plus + ATP + AMP <=> 2 ADP  (cytosol_0)
   Note: PROTEIN_ASSOCIATION:AS40.fsa_assembly.RAST.CDS.1713

1158. dCMP aminohydrolase (AS40_Kbase.sbml_R_rxn01217_c0)
   H plus + H2O + dCMP => NH3 + dUMP  (cytosol_0)
   Note: PROTEIN_ASSOCIATION:AS40.fsa_assembly.RAST.CDS.985

1159. 2 Deoxyuridine 5 monophosphate phosphohydrolase (AS40_Kbase.sbml_R_rxn01521_c0)
   H2O + dUMP => Phosphate + Deoxyuridine  (cytosol_0)
   Note: PROTEIN_ASSOCIATION:((AS40.fsa_assembly.RAST.CDS.3764 or AS40.fsa_assembly.RAST.CDS.3765) or AS40.fsa_assembly.RAST.CDS.1770 or AS40.fsa_assembly.RAST.CDS.1770 or AS40.fsa_assembly.RAST.CDS.3230)

1160. ATP deoxyuridine 5 phosphotransferase (AS40_Kbase.sbml_R_rxn01518_c0)
   ATP + Deoxyuridine => H plus + ADP + dUMP  (cytosol_0)
   Note: PROTEIN_ASSOCIATION:AS40.fsa_assembly.RAST.CDS.1174

1161. Dodecanoyl acyl carrier protein malonyl CoA C acyltransferasedecarboxylating oxoacyl and enoyl reducing (AS40_Kbase.sbml_R_rxn05324_c0)
   2 H plus + NADH + 2E Dodecenoyl acp => NAD + Dodecanoyl ACP  (cytosol_0)
   Note: PROTEIN_ASSOCIATION:AS40.fsa_assembly.RAST.CDS.3756

1162. dodecanoyl acyl carrier protein malonyl acyl carrier protein C acyltransferase decarboxylating (AS40_Kbase.sbml_R_rxn05345_c0)
   Malonyl acyl carrierprotein + Dodecanoyl ACP => CO2 + ACP + 3 oxotetradecanoyl acp  (cytosol_0)
   Note: PROTEIN_ASSOCIATION:AS40.fsa_assembly.RAST.CDS.1335

1163. 3R 3 Hydroxytetradecanoyl acyl carrier protein NADP plus oxidoreductase (AS40_Kbase.sbml_R_rxn05342_c0)
   NADP + HMA <=> NADPH + 3 oxotetradecanoyl acp  (cytosol_0)
   Note: PROTEIN_ASSOCIATION:AS40.fsa_assembly.RAST.CDS.3035

1164. Acyl carrier protein acetyltransferase (AS40_Kbase.sbml_R_rxn05458_c0)
   H plus + CoA + hexadecanoyl acp <=> ACP + Palmitoyl CoA  (cytosol_0)
   Note: PROTEIN_ASSOCIATION:AS40.fsa_assembly.RAST.CDS.831

1165. Palmitoyl CoA oxygen 2 oxidoreductase (AS40_Kbase.sbml_R_rxn00946_c0)
   H plus + FAD + Palmitoyl CoA <=> FADH2 + 2E Hexadecenoyl CoA  (cytosol_0)
   Note: PROTEIN_ASSOCIATION:(AS40.fsa_assembly.RAST.CDS.1955 or AS40.fsa_assembly.RAST.CDS.545)

1166. S 3 Hydroxyhexadecanoyl CoA hydro lyase (AS40_Kbase.sbml_R_rxn03240_c0)
   S 3 Hydroxyhexadecanoyl CoA <=> H2O + 2E Hexadecenoyl CoA  (cytosol_0)
   Note: PROTEIN_ASSOCIATION:AS40.fsa_assembly.RAST.CDS.1408

1167. Acyl carrier protein 4 pantetheine phosphohydrolase (AS40_Kbase.sbml_R_rxn06022_c0)
   H2O + ACP => 2 H plus + Phosphopantetheine + apo ACP  (cytosol_0)
   Note: PROTEIN_ASSOCIATION:AS40.fsa_assembly.RAST.CDS.2518

1168. ATP cobIyrinic acid a c diamide Cobeta adenosyltransferase (AS40_Kbase.sbml_R_rxn03535_c0)
   H plus + ATP + CobIyrinate diamide => Triphosphate + Adenosyl cobyrinate diamide  (cytosol_0)
   Note: PROTEIN_ASSOCIATION:AS40.fsa_assembly.RAST.CDS.2121

1169. 2 amino 4 hydroxy 6 erythro 1 2 3 trihydroxypropyl dihydropteridine triphosphate lyase (AS40_Kbase.sbml_R_rxn02986_c0)
   7 8 Dihydroneopterin 3 triphosphate <=> Triphosphate + 6 Pyruvoyltetrahydropterin  (cytosol_0)
   Note: PROTEIN_ASSOCIATION:AS40.fsa_assembly.RAST.CDS.526

1170. adenylate kinase Inorganic triphosphate (AS40_Kbase.sbml_R_rxn10052_c0)
   AMP + Triphosphate <=> PPi + ADP  (cytosol_0)
   Note: PROTEIN_ASSOCIATION:AS40.fsa_assembly.RAST.CDS.1713

1171. polyphosphate kinase (AS40_Kbase.sbml_R_rxn00104_c0)
   PPi + H plus + ATP <=> ADP + Triphosphate  (cytosol_0)
   Note: PROTEIN_ASSOCIATION:AS40.fsa_assembly.RAST.CDS.3231

1172. rxn42230 (AS40_Kbase.sbml_R_rxn42230_c0)
   2 ATP + Reduced Flavoproteins + 2 CbiII <=> 3 H plus + 2 Triphosphate + 2 Adenosyl cobinamide + Oxidized Flavoproteins  (cytosol_0)
   Note: PROTEIN_ASSOCIATION:AS40.fsa_assembly.RAST.CDS.2121

1173. Adenine aminohydrolase (AS40_Kbase.sbml_R_rxn00926_c0)
   H plus + H2O + Adenine => HYXN + NH3  (cytosol_0)
   Note: PROTEIN_ASSOCIATION:AS40.fsa_assembly.RAST.CDS.2811

1174. IMP diphosphate phospho D ribosyltransferase (AS40_Kbase.sbml_R_rxn00836_c0)
   PRPP + HYXN => PPi + H plus + IMP  (cytosol_0)
   Note: PROTEIN_ASSOCIATION:AS40.fsa_assembly.RAST.CDS.1713

1175. Lauroyl CoA acceptor 2 3 oxidoreductase (AS40_Kbase.sbml_R_rxn02720_c0)
   H plus + FAD + Lauroyl CoA <=> FADH2 + 2E Dodecenoyl CoA  (cytosol_0)
   Note: PROTEIN_ASSOCIATION:(AS40.fsa_assembly.RAST.CDS.1955 or AS40.fsa_assembly.RAST.CDS.545)

1176. S 3 Hydroxydodecanoyl CoA hydro lyase (AS40_Kbase.sbml_R_rxn02911_c0)
   S 3 Hydroxydodecanoyl CoA <=> H2O + 2E Dodecenoyl CoA  (cytosol_0)
   Note: PROTEIN_ASSOCIATION:AS40.fsa_assembly.RAST.CDS.1408

1177. NAD dependent threonine 4 phosphate dehydrogenase (AS40_Kbase.sbml_R_rxn03951_c0)
   NAD + 4 Phosphonooxy threonine <=> H plus + NADH + 2 Amino 3 oxo 4 phosphonooxybutyrate  (cytosol_0)
   Note: PROTEIN_ASSOCIATION:AS40.fsa_assembly.RAST.CDS.1080

1178. dGTP pyruvate 2 O phosphotransferase (AS40_Kbase.sbml_R_rxn01354_c0)
   Pyruvate + dGTP <=> H plus + Phosphoenolpyruvate + dGDP  (cytosol_0)
   Note: PROTEIN_ASSOCIATION:AS40.fsa_assembly.RAST.CDS.1338

1179. phosphoenolpyruvate N acetyl D mannosamine C 1 carboxyvinyltransferase phosphate hydrolysing 2 carboxy 2 oxoethyl forming (AS40_Kbase.sbml_R_rxn01316_c0)
   Phosphoenolpyruvate + H2O + N Acetyl D mannosamine => Phosphate + Neu5Ac  (cytosol_0)
   Note: PROTEIN_ASSOCIATION:(AS40.fsa_assembly.RAST.CDS.289 or AS40.fsa_assembly.RAST.CDS.1251)

1180. CTP N acetylneuraminate cytidylyltransferase (AS40_Kbase.sbml_R_rxn00827_c0)
   CTP + Neu5Ac => PPi + H plus + CMP N acetylneuraminate  (cytosol_0)
   Note: PROTEIN_ASSOCIATION:AS40.fsa_assembly.RAST.CDS.1252

1181. sn Glycerol 3 phosphate NADP plus 2 oxidoreductase (AS40_Kbase.sbml_R_rxn00612_c0)
   NADP + Glycerol 3 phosphate <=> H plus + NADPH + Glycerone phosphate  (cytosol_0)
   Note: PROTEIN_ASSOCIATION:AS40.fsa_assembly.RAST.CDS.1053

1182. 3 Hydroxyoctodecanoyl ACP NADP plus oxidoreductase (AS40_Kbase.sbml_R_rxn05461_c0)
   H plus + NADPH + 3 Oxooctodecanoyl ACP <=> NADP + 3 Hydroxyoctodecanoyl ACP  (cytosol_0)
   Note: PROTEIN_ASSOCIATION:AS40.fsa_assembly.RAST.CDS.3035

1183. trans Octodec 2 enoyl ACP hydro lyase (AS40_Kbase.sbml_R_rxn05462_c0)
   3 Hydroxyoctodecanoyl ACP <=> H2O + trans Octodec 2 enoyl ACP  (cytosol_0)
   Note: PROTEIN_ASSOCIATION:AS40.fsa_assembly.RAST.CDS.3029

1184. L Histidinol NAD plus oxidoreductase (AS40_Kbase.sbml_R_rxn02159_c0)
   NAD + L Histidinol <=> H plus + NADH + L Histidinal  (cytosol_0)
   Note: PROTEIN_ASSOCIATION:AS40.fsa_assembly.RAST.CDS.3048

1185. L Kynurenine NADPH oxygen oxidoreductase 3 hydroxylating (AS40_Kbase.sbml_R_rxn01438_c0)
   H plus + NADPH + O2 + L Kynurenine => NADP + H2O + 3 Hydroxy L kynurenine  (cytosol_0)
   Note: PROTEIN_ASSOCIATION:AS40.fsa_assembly.RAST.CDS.736

1186. 3 Hydroxy L kynurenine hydrolase (AS40_Kbase.sbml_R_rxn01930_c0)
   H2O + 3 Hydroxy L kynurenine => H plus + L Alanine + 3 Hydroxyanthranilate  (cytosol_0)
   Note: PROTEIN_ASSOCIATION:AS40.fsa_assembly.RAST.CDS.735

1187. RXN0 6977c (AS40_Kbase.sbml_R_rxn12641_c0)
   H2O + L alanylglycine <=> Glycine + L Alanine  (cytosol_0)
   Note: PROTEIN_ASSOCIATION:AS40.fsa_assembly.RAST.CDS.2322

1188. RXN0 6987c (AS40_Kbase.sbml_R_rxn12637_c0)
   H2O + gly asp L <=> Glycine + L Aspartate  (cytosol_0)
   Note: PROTEIN_ASSOCIATION:AS40.fsa_assembly.RAST.CDS.2322

1189. Gly Phe aminopeptidase (AS40_Kbase.sbml_R_rxn12846_c0)
   H2O + Gly Phe <=> Glycine + L Phenylalanine  (cytosol_0)
   Note: PROTEIN_ASSOCIATION:AS40.fsa_assembly.RAST.CDS.2322

1190. 5 10 Methylenetetrahydrofolate glycine hydroxymethyltransferase (AS40_Kbase.sbml_R_rxn00692_c0)
   H2O + Glycine + 5 10 Methylenetetrahydrofolate <=> L Serine + Tetrahydrofolate  (cytosol_0)
   Note: PROTEIN_ASSOCIATION:AS40.fsa_assembly.RAST.CDS.3375

1191. acetyl CoA L serine O acetyltransferase (AS40_Kbase.sbml_R_rxn00423_c0)
   Acetyl CoA + L Serine => CoA + O Acetyl L serine  (cytosol_0)
   Note: PROTEIN_ASSOCIATION:(AS40.fsa_assembly.RAST.CDS.1261 or AS40.fsa_assembly.RAST.CDS.239)

1192. O3 acetyl L serine thiosulfate 2 amino 2 carboxyethyltransferase reducing L cysteine forming (AS40_Kbase.sbml_R_rxn05733_c0)
   O Acetyl L serine + H2S2O3 + trdrd => H plus + L Cysteine + Acetate + Sulfite + trdox  (cytosol_0)
   Note: PROTEIN_ASSOCIATION:AS40.fsa_assembly.RAST.CDS.238

1193. Acetate CoA ligase AMP forming (AS40_Kbase.sbml_R_rxn00175_c0)
   CoA + ATP + Acetate => PPi + H plus + Acetyl CoA + AMP  (cytosol_0)
   Note: PROTEIN_ASSOCIATION:AS40.fsa_assembly.RAST.CDS.1991

1194. acetyl CoA phosphate acetyltransferase (AS40_Kbase.sbml_R_rxn00173_c0)
   Acetyl CoA + Phosphate => CoA + Acetylphosphate  (cytosol_0)
   Note: PROTEIN_ASSOCIATION:AS40.fsa_assembly.RAST.CDS.229

1195. ATP acetate phosphotransferase (AS40_Kbase.sbml_R_rxn00225_c0)
   ADP + Acetylphosphate => ATP + Acetate  (cytosol_0)
   Note: PROTEIN_ASSOCIATION:AS40.fsa_assembly.RAST.CDS.230

1196. 3 hydroxy 3 4 methylpent 3 en 1 ylglutaryl CoA acetate lyase 7 methyl 3 oxooct 6 enoyl CoA forming (AS40_Kbase.sbml_R_rxn07879_c0)
   3 Hydroxy 3 4 methylpent 3 en 1 ylglutaryl CoA <=> Acetate + 7 Methyl 3 oxo 6 octenoyl CoA  (cytosol_0)
   Note: PROTEIN_ASSOCIATION:AS40.fsa_assembly.RAST.CDS.2406

1197. N2 Acetyl L ornithine amidohydrolase (AS40_Kbase.sbml_R_rxn00469_c0)
   H2O + N Acetylornithine <=> Acetate + Ornithine  (cytosol_0)
   Note: PROTEIN_ASSOCIATION:AS40.fsa_assembly.RAST.CDS.886

1198. UDP 3 O 3R 3 hydroxymyristoyl N acetylglucosamine amidohydrolase (AS40_Kbase.sbml_R_rxn03146_c0)
   H2O + UDP 3 O beta hydroxymyristoyl N acetylglucosamine <=> Acetate + UDP 3 O beta hydroxymyristoyl D glucosamine  (cytosol_0)
   Note: PROTEIN_ASSOCIATION:AS40.fsa_assembly.RAST.CDS.3029

1199. N acetyl L citrulline amidohydrolase (AS40_Kbase.sbml_R_rxn15972_c0)
   H2O + N Acetyl L citrulline <=> Acetate + Citrulline  (cytosol_0)
   Note: PROTEIN_ASSOCIATION:AS40.fsa_assembly.RAST.CDS.886

1200. L Citrulline L aspartate ligase AMP forming (AS40_Kbase.sbml_R_rxn01434_c0)
   ATP + L Aspartate + Citrulline => PPi + 2 H plus + AMP + L Argininosuccinate  (cytosol_0)
   Note: PROTEIN_ASSOCIATION:AS40.fsa_assembly.RAST.CDS.2180

1201. formamidopyrimidine nucleoside triphosphate amidohydrolase (AS40_Kbase.sbml_R_rxn03419_c0)
   H2O + Formamidopyrimidine nucleoside triphosphate <=> H plus + Formate + 2 5 Diaminopyrimidine nucleoside triphosphate  (cytosol_0)
   Note: PROTEIN_ASSOCIATION:(AS40.fsa_assembly.RAST.CDS.2738 or AS40.fsa_assembly.RAST.CDS.192)

1202. Formate NAD plus oxidoreductase (AS40_Kbase.sbml_R_rxn00371_c0)
   NAD + Formate => NADH + CO2  (cytosol_0)
   Note: PROTEIN_ASSOCIATION:AS40.fsa_assembly.RAST.CDS.2818

1203. 4 amino 2 methyl 5 phosphomethylpyrimidine synthetase (AS40_Kbase.sbml_R_rxn08131_c0)
   NAD + H2O + AIR <=> 4 H plus + NADH + 2 Formate + 4 Amino 5 phosphomethyl 2 methylpyrimidine  (cytosol_0)
   Note: PROTEIN_ASSOCIATION:AS40.fsa_assembly.RAST.CDS.2473

1204. thiC gene name (AS40_Kbase.sbml_R_rxn20643_c0)
   S Adenosyl L methionine + AIR <=> H plus + Formate + L Methionine + 5 Deoxyadenosine + 4 Amino 5 phosphomethyl 2 methylpyrimidine + CO  (cytosol_0)
   Note: PROTEIN_ASSOCIATION:AS40.fsa_assembly.RAST.CDS.2473

1205. L methionine oxidized thioredoxin S oxidoreductase (AS40_Kbase.sbml_R_rxn06077_c0)
   H2O + trdox + L Methionine <=> trdrd + L Methionine S oxide  (cytosol_0)
   Note: PROTEIN_ASSOCIATION:(AS40.fsa_assembly.RAST.CDS.726 or AS40.fsa_assembly.RAST.CDS.876 or AS40.fsa_assembly.RAST.CDS.872)

1206. O acetyl L homoserine acetate lyase L homocysteine forming (AS40_Kbase.sbml_R_rxn06078_c0)
   H2S2O3 + trdrd + O Acetyl L homoserine => H plus + Homocysteine + Acetate + Sulfite + trdox  (cytosol_0)
   Note: PROTEIN_ASSOCIATION:(AS40.fsa_assembly.RAST.CDS.2968 or AS40.fsa_assembly.RAST.CDS.264 or AS40.fsa_assembly.RAST.CDS.262)

1207. nitric oxide oxidized azurin oxidoreductase (AS40_Kbase.sbml_R_rxn05890_c0)
   H2O + NO + Oxidized azurin <=> 2 H plus + Nitrite + Reduced azurin  (cytosol_0)
   Note: PROTEIN_ASSOCIATION:AS40.fsa_assembly.RAST.CDS.940

1208. 8 methyl trans dec 2 enoyl ACP NAD plus oxidoreductase A specific (AS40_Kbase.sbml_R_rxn05435_c0)
   H plus + NADH + 8 methyl trans dec 2 enoyl ACP => NAD + 8 methyl decanoyl ACP  (cytosol_0)
   Note: PROTEIN_ASSOCIATION:AS40.fsa_assembly.RAST.CDS.3756

1209. 14 methyl trans pentadec 2 enoyl ACP NAD plus oxidoreductase A specific (AS40_Kbase.sbml_R_rxn05450_c0)
   H plus + NADH + 14 methyl trans pentadec 2 enoyl ACP => NAD + 14 methyl pentadecanoyl ACP  (cytosol_0)
   Note: PROTEIN_ASSOCIATION:AS40.fsa_assembly.RAST.CDS.3756

1210. 13 methyl trans tetra dec 2 enoyl ACP NAD plus oxidoreductase A specific (AS40_Kbase.sbml_R_rxn05443_c0)
   H plus + NADH + 13 methyl trans tetra dec 2 enoyl ACP => NAD + 13 methyl tetra decanoyl ACP  (cytosol_0)
   Note: PROTEIN_ASSOCIATION:AS40.fsa_assembly.RAST.CDS.3756

1211. S dihydroorotate amidohydrolase (AS40_Kbase.sbml_R_rxn01465_c0)
   H2O + S Dihydroorotate <=> H plus + N Carbamoyl L aspartate  (cytosol_0)
   Note: PROTEIN_ASSOCIATION:(AS40.fsa_assembly.RAST.CDS.980 or AS40.fsa_assembly.RAST.CDS.3747)

1212. L Homoserine NAD plus oxidoreductase (AS40_Kbase.sbml_R_rxn01301_c0)
   NAD + L Homoserine <=> H plus + NADH + L Aspartate4 semialdehyde  (cytosol_0)
   Note: PROTEIN_ASSOCIATION:(AS40.fsa_assembly.RAST.CDS.3200 or AS40.fsa_assembly.RAST.CDS.263)

1213. L Aspartate 4 semialdehyde NADP plus oxidoreductase phosphorylating (AS40_Kbase.sbml_R_rxn01643_c0)
   H plus + NADPH + 4 Phospho L aspartate => NADP + Phosphate + L Aspartate4 semialdehyde  (cytosol_0)
   Note: PROTEIN_ASSOCIATION:AS40.fsa_assembly.RAST.CDS.1171

1214. L Aspartate 4 semialdehyde hydro lyase adding pyruvate and cyclizing (AS40_Kbase.sbml_R_rxn01644_c0)
   Pyruvate + L Aspartate4 semialdehyde => H plus + 2 H2O + Dihydrodipicolinate  (cytosol_0)
   Note: PROTEIN_ASSOCIATION:AS40.fsa_assembly.RAST.CDS.3762

1215. ITP cytidine 5 phosphotransferase (AS40_Kbase.sbml_R_rxn00707_c0)
   Cytidine + ITP <=> H plus + CMP + IDP  (cytosol_0)
   Note: PROTEIN_ASSOCIATION:AS40.fsa_assembly.RAST.CDS.498

1216. myo Inositol NAD plus 2 oxidoreductase (AS40_Kbase.sbml_R_rxn00879_c0)
   NAD + L Inositol <=> H plus + NADH + 2 Inosose  (cytosol_0)
   Note: PROTEIN_ASSOCIATION:(AS40.fsa_assembly.RAST.CDS.441 or AS40.fsa_assembly.RAST.CDS.441)

1217. 10 methyl trans undec 2 enoyl ACP NAD plus oxidoreductase A specific (AS40_Kbase.sbml_R_rxn05448_c0)
   H plus + NADH + 10 methyl trans undec 2 enoyl ACP => NAD + 10 methyl undecanoyl ACP  (cytosol_0)
   Note: PROTEIN_ASSOCIATION:AS40.fsa_assembly.RAST.CDS.3756

1218. 6 methyl trans hept 2 enoyl ACP NAD plus oxidoreductase A specific (AS40_Kbase.sbml_R_rxn05446_c0)
   H plus + NADH + 6 methyl trans hept 2 enoyl ACP => NAD + 6 methyl heptanoyl ACP  (cytosol_0)
   Note: PROTEIN_ASSOCIATION:AS40.fsa_assembly.RAST.CDS.3756

1219. S Adenosyl L methionine uroporphyrin III C methyltransferase (AS40_Kbase.sbml_R_rxn02774_c0)
   NAD + Precorrin 2 <=> 2 H plus + NADH + Sirohydrochlorin  (cytosol_0)
   Note: PROTEIN_ASSOCIATION:AS40.fsa_assembly.RAST.CDS.241

1220. Guanylate kinase (AS40_Kbase.sbml_R_rxn09562_c0)
   H plus + dATP + GMP <=> GDP + dADP  (cytosol_0)
   Note: PROTEIN_ASSOCIATION:AS40.fsa_assembly.RAST.CDS.1038

1221. dATP cytidine 5 phosphotransferase (AS40_Kbase.sbml_R_rxn01128_c0)
   Cytidine + dATP <=> H plus + CMP + dADP  (cytosol_0)
   Note: PROTEIN_ASSOCIATION:AS40.fsa_assembly.RAST.CDS.498

1222. Mevalonate NADP plus oxidoreductase CoA acylating (AS40_Kbase.sbml_R_rxn01501_c0)
   2 H plus + 2 NADPH + HMG CoA => CoA + 2 NADP + Mevalonic acid  (cytosol_0)
   Note: PROTEIN_ASSOCIATION:AS40.fsa_assembly.RAST.CDS.1761

1223. ATP R mevalonate 5 phosphotransferase (AS40_Kbase.sbml_R_rxn01607_c0)
   ATP + Mevalonic acid => H plus + ADP + 5 phosphomevalonate  (cytosol_0)
   Note: PROTEIN_ASSOCIATION:AS40.fsa_assembly.RAST.CDS.772

1224. 2 3 Dihydroxy 3 methylpentanoate NADP plus oxidoreductase isomerizing (AS40_Kbase.sbml_R_rxn03435_c0)
   NADP + 2 3 Dihydroxy 3 methylvalerate <=> H plus + NADPH + R 3 Hydroxy 3 methyl 2 oxopentanoate  (cytosol_0)
   Note: PROTEIN_ASSOCIATION:AS40.fsa_assembly.RAST.CDS.2165

1225. isohexadecanoyl phosphatidylserine decarboxylase (AS40_Kbase.sbml_R_rxn10237_c0)
   2 H plus + Diisohexadecanoylphosphatidylserine => CO2 + Diisohexadecanoylphosphatidylethanolamine  (cytosol_0)
   Note: PROTEIN_ASSOCIATION:AS40.fsa_assembly.RAST.CDS.707

1226. Shikimate NADP plus 3 oxidoreductase (AS40_Kbase.sbml_R_rxn01740_c0)
   NADP + Shikimate <=> H plus + NADPH + 3 Dehydroshikimate  (cytosol_0)
   Note: PROTEIN_ASSOCIATION:AS40.fsa_assembly.RAST.CDS.55

1227. Decanoyl acyl carrier protein malonyl CoA C acyltransferasedecarboxylating oxoacyl and enoyl reducing (AS40_Kbase.sbml_R_rxn05327_c0)
   2 H plus + NADH + 2E Decenoyl acp => NAD + Decanoyl ACP  (cytosol_0)
   Note: PROTEIN_ASSOCIATION:AS40.fsa_assembly.RAST.CDS.3756

1228. Decanoyl acyl carrier protein malonyl acyl carrier protein C acyltransferase decarboxylating (AS40_Kbase.sbml_R_rxn05348_c0)
   Malonyl acyl carrierprotein + Decanoyl ACP => CO2 + ACP + 3 oxododecanoyl acp  (cytosol_0)
   Note: PROTEIN_ASSOCIATION:AS40.fsa_assembly.RAST.CDS.1335

1229. 3R 3 Hydroxydodecanoyl acyl carrier protein NADP plus oxidoreductase (AS40_Kbase.sbml_R_rxn05340_c0)
   NADP + D 3 Hydroxydodecanoyl acp <=> NADPH + 3 oxododecanoyl acp  (cytosol_0)
   Note: PROTEIN_ASSOCIATION:AS40.fsa_assembly.RAST.CDS.3035

1230. Malonyl CoA acyl carrier protein S malonyltransferase (AS40_Kbase.sbml_R_rxn05465_c0)
   H plus + ACP + Malonyl CoA <=> CoA + Malonyl acyl carrierprotein  (cytosol_0)
   Note: PROTEIN_ASSOCIATION:(AS40.fsa_assembly.RAST.CDS.831 or AS40.fsa_assembly.RAST.CDS.1334)

1231. butyryl acyl carrier protein malonyl acyl carrier protein C acyltransferase decarboxylating (AS40_Kbase.sbml_R_rxn05346_c0)
   Butyryl ACP + Malonyl acyl carrierprotein => CO2 + ACP + 3 Oxohexanoyl acp  (cytosol_0)
   Note: PROTEIN_ASSOCIATION:AS40.fsa_assembly.RAST.CDS.1335

1232. 3R 3 Hydroxyhexanoyl acyl carrier protein NADP plus oxidoreductase (AS40_Kbase.sbml_R_rxn05337_c0)
   NADP + D 3 Hydroxyhexanoyl acp <=> NADPH + 3 Oxohexanoyl acp  (cytosol_0)
   Note: PROTEIN_ASSOCIATION:AS40.fsa_assembly.RAST.CDS.3035

1233. laurate acyl carrier protein ligase (AS40_Kbase.sbml_R_rxn08020_c0)
   ATP + ACP + ddca => PPi + H plus + AMP + Dodecanoyl ACP  (cytosol_0)
   Note: PROTEIN_ASSOCIATION:AS40.fsa_assembly.RAST.CDS.1334

1234. N 5 Phospho D ribosylformimino 5 amino 1 5 phospho D ribosyl 4 imidazolecarboxamide ketol isomerase (AS40_Kbase.sbml_R_rxn03175_c0)
   H plus + phosphoribosylformiminoaicar phosphate <=> phosphoribulosylformimino AICAR phosphate  (cytosol_0)
   Note: PROTEIN_ASSOCIATION:AS40.fsa_assembly.RAST.CDS.3052

1235. R04558 (AS40_Kbase.sbml_R_rxn03135_c0)
   L Glutamine + phosphoribulosylformimino AICAR phosphate => 2 H plus + L Glutamate + D erythro imidazol glycerol phosphate + AICAR  (cytosol_0)
   Note: PROTEIN_ASSOCIATION:(AS40.fsa_assembly.RAST.CDS.3051 or AS40.fsa_assembly.RAST.CDS.3053)

1236. 10 Formyltetrahydrofolate L glutamate ligase ADP forming (AS40_Kbase.sbml_R_rxn01210_c0)
   ATP + L Glutamate + 10 Formyltetrahydrofolate => H plus + ADP + Phosphate + 10 Formyl THF L glutamate  (cytosol_0)
   Note: PROTEIN_ASSOCIATION:(AS40.fsa_assembly.RAST.CDS.1962 and AS40.fsa_assembly.RAST.CDS.1962)

1237. 2 Dehydro 3 deoxy D gluconate NAD plus 5 oxidoreductase (AS40_Kbase.sbml_R_rxn01124_c0)
   NAD + 2 keto 3 deoxygluconate <=> H plus + NADH + 2 5 Diketo 3 deoxy D gluconate  (cytosol_0)
   Note: PROTEIN_ASSOCIATION:(AS40.fsa_assembly.RAST.CDS.3654 or AS40.fsa_assembly.RAST.CDS.425)

1238. L glutamate NAD plus oxidoreductase deaminating (AS40_Kbase.sbml_R_rxn00182_c0)
   NAD + H2O + L Glutamate <=> H plus + NADH + 2 Oxoglutarate + NH3  (cytosol_0)
   Note: PROTEIN_ASSOCIATION:AS40.fsa_assembly.RAST.CDS.87

1239. 5 Amino 2 oxopentanoate 2 oxoglutarate aminotransferase (AS40_Kbase.sbml_R_rxn02320_c0)
   2 Oxoglutarate + L histidinol phosphate <=> L Glutamate + imidazole acetol phosphate  (cytosol_0)
   Note: PROTEIN_ASSOCIATION:AS40.fsa_assembly.RAST.CDS.3049

1240. acetyl CoA L glutamate N acetyltransferase (AS40_Kbase.sbml_R_rxn00192_c0)
   Acetyl CoA + L Glutamate => H plus + CoA + N Acetyl L glutamate  (cytosol_0)
   Note: PROTEIN_ASSOCIATION:(AS40.fsa_assembly.RAST.CDS.1969 or AS40.fsa_assembly.RAST.CDS.2555 or AS40.fsa_assembly.RAST.CDS.3770)

1241. N acetylmuramate 6 phosphate hydro lyase N acetyl D glucosamine 6 phosphate forming (AS40_Kbase.sbml_R_rxn08044_c0)
   H2O + MurNAc 6 phosphate <=> H plus + D Lactate + N Acetyl D glucosamine 6 phosphate  (cytosol_0)
   Note: PROTEIN_ASSOCIATION:AS40.fsa_assembly.RAST.CDS.2461

1242. Biotinyl 5 AMP apo carboxylase ligase AMP forming (AS40_Kbase.sbml_R_rxn06864_c0)
   Biotinyl 5 AMP + Apo carboxylase <=> H plus + AMP + Holo carboxylase  (cytosol_0)
   Note: PROTEIN_ASSOCIATION:AS40.fsa_assembly.RAST.CDS.702

1243. GDP mannose mannophosphohydrolase (AS40_Kbase.sbml_R_rxn00639_c0)
   GDP mannose + H2O <=> 2 H plus + D Mannose1 phosphate + GMP  (cytosol_0)
   Note: PROTEIN_ASSOCIATION:AS40.fsa_assembly.RAST.CDS.2724

1244. prephenate hydro lyase decarboxylating phenylpyruvate forming (AS40_Kbase.sbml_R_rxn01000_c0)
   H plus + Prephenate => CO2 + H2O + Phenylpyruvate  (cytosol_0)
   Note: PROTEIN_ASSOCIATION:(AS40.fsa_assembly.RAST.CDS.227 or AS40.fsa_assembly.RAST.CDS.224)

1245. Phenylpyruvate oxygen oxidoreductase hydroxylating decarboxylating (AS40_Kbase.sbml_R_rxn00999_c0)
   O2 + Phenylpyruvate => CO2 + 2 Hydroxyphenylacetate  (cytosol_0)
   Note: PROTEIN_ASSOCIATION:AS40.fsa_assembly.RAST.CDS.1357

1246. L Phenylalanine 2 oxoglutarate aminotransferase (AS40_Kbase.sbml_R_rxn00493_c0)
   2 Oxoglutarate + L Phenylalanine <=> L Glutamate + Phenylpyruvate  (cytosol_0)
   Note: PROTEIN_ASSOCIATION:(AS40.fsa_assembly.RAST.CDS.226 or AS40.fsa_assembly.RAST.CDS.3049 or (AS40.fsa_assembly.RAST.CDS.2012 or AS40.fsa_assembly.RAST.CDS.226 or AS40.fsa_assembly.RAST.CDS.2305))

1247. L Alanine 2 oxoglutarate aminotransferase (AS40_Kbase.sbml_R_rxn00191_c0)
   2 Oxoglutarate + L Alanine <=> L Glutamate + Pyruvate  (cytosol_0)
   Note: PROTEIN_ASSOCIATION:AS40.fsa_assembly.RAST.CDS.712

1248. UTP pyruvate 2 O phosphotransferase (AS40_Kbase.sbml_R_rxn00460_c0)
   Pyruvate + UTP => H plus + UDP + Phosphoenolpyruvate  (cytosol_0)
   Note: PROTEIN_ASSOCIATION:AS40.fsa_assembly.RAST.CDS.1338

1249. Phosphoenolpyruvate UDP N acetyl D glucosamine 1 carboxyvinyl transferase (AS40_Kbase.sbml_R_rxn00461_c0)
   UDP N acetylglucosamine + Phosphoenolpyruvate => Phosphate + UDP N acetylglucosamine enolpyruvate  (cytosol_0)
   Note: PROTEIN_ASSOCIATION:AS40.fsa_assembly.RAST.CDS.3388

1250. UDP N acetylmuramate NADP plus oxidoreductase (AS40_Kbase.sbml_R_rxn02285_c0)
   NADP + UDP MurNAc <=> H plus + NADPH + UDP N acetylglucosamine enolpyruvate  (cytosol_0)
   Note: PROTEIN_ASSOCIATION:AS40.fsa_assembly.RAST.CDS.713

1251. dUTP cytidine 5 phosphotransferase (AS40_Kbase.sbml_R_rxn01706_c0)
   Cytidine + dUTP <=> H plus + CMP + dUDP  (cytosol_0)
   Note: PROTEIN_ASSOCIATION:AS40.fsa_assembly.RAST.CDS.498

1252. Phosphatidylserine decarboxylase n C12 0 (AS40_Kbase.sbml_R_rxn09197_c0)
   2 H plus + phosphatidylserine didodecanoyl => CO2 + phosphatidylethanolamine didodecanoyl  (cytosol_0)
   Note: PROTEIN_ASSOCIATION:AS40.fsa_assembly.RAST.CDS.707

1253. 5 10 Methenyltetrahydrofolate 5 hydrolase decyclizing (AS40_Kbase.sbml_R_rxn01211_c0)
   H2O + 5 10 Methenyltetrahydrofolate <=> H plus + 10 Formyltetrahydrofolate  (cytosol_0)
   Note: PROTEIN_ASSOCIATION:AS40.fsa_assembly.RAST.CDS.1740

1254. Butyryl acyl carrier protein malonyl CoA C acyltransferasedecarboxylating oxoacyl and enoyl reducing (AS40_Kbase.sbml_R_rxn05322_c0)
   2 H plus + NADH + But 2 enoyl acyl carrier protein => NAD + Butyryl ACP  (cytosol_0)
   Note: PROTEIN_ASSOCIATION:AS40.fsa_assembly.RAST.CDS.3756

1255. anteisopentadecanoyl phosphatidylserine decarboxylase (AS40_Kbase.sbml_R_rxn10236_c0)
   2 H plus + Dianteisopentadecanoylphosphatidylserine => CO2 + Dianteisopentadecanoylphosphatidylethanolamine  (cytosol_0)
   Note: PROTEIN_ASSOCIATION:AS40.fsa_assembly.RAST.CDS.707

1256. Decanoyl CoA acceptor 2 3 oxidoreductase (AS40_Kbase.sbml_R_rxn03253_c0)
   H plus + FAD + Decanoyl CoA <=> FADH2 + 2E Decenoyl CoA  (cytosol_0)
   Note: PROTEIN_ASSOCIATION:(AS40.fsa_assembly.RAST.CDS.1955 or AS40.fsa_assembly.RAST.CDS.545)

1257. S Hydroxydecanoyl CoA hydro lyase (AS40_Kbase.sbml_R_rxn03245_c0)
   S Hydroxydecanoyl CoA <=> H2O + 2E Decenoyl CoA  (cytosol_0)
   Note: PROTEIN_ASSOCIATION:AS40.fsa_assembly.RAST.CDS.1408